ATP-driven transport in an organism or community that the file does not name
Subsystem of 761 (emmaatlls/git_repository_emma), a genome-scale metabolic model of an organism or community that the file does not name. It holds 11 reactions and 20 genes.
The model file names no subsystems; reactions are grouped by the subsystem or pathway that their identifiers have in BiGG, VMH, KEGG or MetaCyc, so a group may be only a fragment of its pathway.

- L-Arginine [extracellular space] + ATP [cytosol] + H2O [cytosol] -> ADP [cytosol] + L-Arginine [cytosol] + H+ [cytosol] + Phosphate [cytosol]. L-arginine transport via ABC system (EC 3.6.3.21), encoded by CMKDEE_01326 or CMKDEE_04056 or CMKDEE_04234 or (CMKDEE_01326 and CMKDEE_03765 and CMKDEE_04686) or (CMKDEE_01326 and CMKDEE_04650 and CMKDEE_04686). Rhea 29879, 29880; MetaNetX MNXR95952.
- L-Asparagine [extracellular space] + ATP [cytosol] + H2O [cytosol] -> ADP [cytosol] + L-Asparagine [cytosol] + H+ [cytosol] + Phosphate [cytosol]. L-asparagine transport via ABC system, encoded by CMKDEE_01326 or CMKDEE_04056 or CMKDEE_04234. MetaNetX MNXR96065.
- ATP [cytosol] + Glycine [extracellular space] + H2O [cytosol] -> ADP [cytosol] + Glycine [cytosol] + H+ [cytosol] + Phosphate [cytosol]. Glycine transport via ABC system, encoded by CMKDEE_01326 or CMKDEE_04056 or CMKDEE_04234. MetaNetX MNXR100367.
- ATP [cytosol] + H2O [cytosol] + L-Lysine [extracellular space] -> ADP [cytosol] + H+ [cytosol] + L-Lysine [cytosol] + Phosphate [cytosol]. L-lysine transport via ABC system (EC 3.6.3.21), encoded by CMKDEE_01326 or CMKDEE_03731 or CMKDEE_04056 or CMKDEE_04234. Rhea 29887, 29888; MetaNetX MNXR101265.
- ATP [cytosol] + H2O [cytosol] + Sodium [extracellular space] -> ADP [cytosol] + H+ [cytosol] + Sodium [cytosol] + Phosphate [cytosol]. NAabc, encoded by CMKDEE_00073.
- ATP [cytosol] + H2O [cytosol] + Nitrate [extracellular space] -> ADP [cytosol] + H+ [cytosol] + Nitrate [cytosol] + Phosphate [cytosol]. NO3abc, encoded by CMKDEE_02505 or CMKDEE_04049 or CMKDEE_04801 or (CMKDEE_03426 and CMKDEE_03516) or (CMKDEE_03598 and CMKDEE_04507).
- ATP [cytosol] + H2O [cytosol] + L-Phenylalanine [extracellular space] -> ADP [cytosol] + H+ [cytosol] + L-Phenylalanine [cytosol] + Phosphate [cytosol]. PHEabc, encoded by CMKDEE_01326 or CMKDEE_04056 or CMKDEE_04234.
- ATP [cytosol] + H2O [cytosol] + L-Serine [extracellular space] -> ADP [cytosol] + H+ [cytosol] + Phosphate [cytosol] + L-Serine [cytosol]. L-serine transport via ABC system, encoded by CMKDEE_01326 or CMKDEE_04056 or CMKDEE_04234. MetaNetX MNXR104351.
- ATP [cytosol] + H2O [cytosol] + L-Threonine [extracellular space] -> ADP [cytosol] + H+ [cytosol] + Phosphate [cytosol] + L-Threonine [cytosol]. L-threonine transport via ABC system, encoded by CMKDEE_01326 or CMKDEE_04056 or CMKDEE_04234 or (CMKDEE_00657 and CMKDEE_00955 and CMKDEE_00956 and CMKDEE_00957 and CMKDEE_04142). MetaNetX MNXR104849.
- ATP [cytosol] + H2O [cytosol] + L-Tryptophan [extracellular space] -> ADP [cytosol] + H+ [cytosol] + Phosphate [cytosol] + L-Tryptophan [cytosol]. TRPabc, encoded by CMKDEE_01326 or CMKDEE_04056 or CMKDEE_04234.
- ATP [cytosol] + H2O [cytosol] + L-Tyrosine [extracellular space] -> ADP [cytosol] + H+ [cytosol] + Phosphate [cytosol] + L-Tyrosine [cytosol]. TYRabc, encoded by CMKDEE_01326 or CMKDEE_04056 or CMKDEE_04234.